AGORA 1.03 Clostridium clariflavum DSM 19732: Aminosugar metabolism
Organism: Clostridium clariflavum DSM 19732
11 reactions and 21 genes.

- N-acetyl-D-glucosamine 6-phosphate(2-) <-> N-Acetyl-D-glucosamine 1-phosphate in the cytosol. Phosphoacetylglucosamine Mutase (EC 5.4.2.3), encoded by g.27460.CDS.1004.
- N-Acetyl-D-glucosamine 1-phosphate + H+ + UTP -> Diphosphate + UDP-N-acetyl-alpha-D-glucosamine(2-) in the cytosol. UDP-N-Acetylglucosamine Diphosphorylase (EC 2.7.7.23), encoded by 720554.3.peg.335.
- UDP-N-acetyl-alpha-D-glucosamine(2-) <-> UDP-N-acetyl-D-mannosamine in the cytosol. UDP-N-acetylglucosamine 2-epimerase (EC 5.1.3.14), encoded by g.27460.CDS.445 or g.27460.CDS.4000.
- UDP-N-acetyl-D-mannosamine + Undecaprenyl diphospho N-acetyl-glucosamine <-> N-Acetyl-beta-D-mannosaminyl-1,4-N-acetyl-D- glucosaminyldiphosphoundecaprenol + H+ + UDP in the cytosol. beta-1,4-N-acetylmannosaminyltransferase, encoded by g.27460.CDS.740.
- H2O + UDP-N-acetyl-alpha-D-glucosamine(2-) <-> N-acetyl-D-mannosamine + H+ + UDP in the cytosol. UDP-N-acetyl-D-glucosamine 2-epimerase (Hydrolysis) (EC 3.2.1.183, 5.1.3.14, 5.1.3.7), encoded by g.27460.CDS.445 or g.27460.CDS.4000.
- N-acetyl-D-mannosamine + H2O + Phosphoenolpyruvate -> N-acetylneuraminate + phosphate in the cytosol. N-acetylneuraminate synthase, encoded by g.27460.CDS.4380 or g.27460.CDS.4092.
- N-acetylneuraminate + CTP -> CMP-N-acetyl-beta-neuraminate(2-) + Diphosphate in the cytosol. CMP Sialic Acid Synthase, encoded by g.27460.CDS.4397.
- UDP-N-acetyl-alpha-D-glucosamine(2-) <-> UDP-N-acetyl-D-galactosamine(2-) in the cytosol. UDP-N-Acetylglucosamine 4-Epimerase (EC 5.1.3.2, 5.1.3.7), encoded by g.27460.CDS.4084 or g.27460.CDS.4172 or g.27460.CDS.1773 or g.27460.CDS.1730 or g.27460.CDS.4355 or g.27460.CDS.4378 or g.27460.CDS.4008.
- Phosphoenolpyruvate + UDP-N-acetyl-alpha-D-glucosamine(2-) <-> phosphate + UDP-N-acetyl-3-O-(1-carboxyvinyl)-D-glucosamine in the cytosol. UDP-N-acetylglucosamine 1-carboxyvinyltransferase (EC 2.5.1.7), encoded by g.27460.CDS.4324 or g.27460.CDS.2364 or g.27460.CDS.2057 or g.27460.CDS.177.
- D-Glucosamine 6-phosphate + H2O -> D-Fructose 6-phosphate + Ammonium in the cytosol. Glucosamine-6-Phosphate Deaminase (EC 3.5.99.6), encoded by g.27460.CDS.3603.
- D-Fructose 6-phosphate + L-glutamine -> D-Glucosamine 6-phosphate + L-glutamate(1-) in the cytosol. Glutamine-Fructose-6-Phosphate Transaminase (EC 2.6.1.16), encoded by 720554.3.peg.3143.